Reactions with no subsystem in Levilactobacillus brevis (part 3 of 3)
Subsystem of Lactobacillus brevis strain G101 (Tjmoutinho/Lactobacillus), a genome-scale metabolic model of Levilactobacillus brevis. It holds 332 reactions and 224 genes.

- 24 UDP-glucose + Isotetradecanoyllipoteichoic acid (n=24), linked, unsubstituted ⇌ 24 UDP + Isotetradecanoyllipoteichoic acid (n=24), linked, glucose substituted in the cytosol. isotetradecanoyl-lipoteichoic acid synthesis (n=24), linked, glucose substituted (EC 2.4.1.52), encoded by 1580__SBML_DOTqSBML_DOT__peg_._1426 or 1580__SBML_DOTqSBML_DOT__peg_._1427 or 1580__SBML_DOTqSBML_DOT__peg_._1429 or 1580__SBML_DOTqSBML_DOT__peg_._1430 or 1580__SBML_DOTqSBML_DOT__peg_._1431.
- H2O + 3',5'-Cyclic nucleotide ⇌ Nucleoside 5'-phosphate in the cytosol. 3',5'-Cyclic-nucleotide 5'-nucleotidohydrolase (EC 3.1.4.17), encoded by 1580__SBML_DOTqSBML_DOT__peg_._2029.
- NAD + Secondary alcohol ⇌ NADH + H+ + Ketone in the cytosol. Secondary_alcohol:NAD+ oxidoreductase (EC 1.1.1.1), encoded by 1580__SBML_DOTqSBML_DOT__peg_._110 or 1580__SBML_DOTqSBML_DOT__peg_._1119 or 1580__SBML_DOTqSBML_DOT__peg_._253 or 1580__SBML_DOTqSBML_DOT__peg_._964.
- → Protein biosynthesis in the cytosol. Protein biosynthesis, encoded by (1580__SBML_DOTqSBML_DOT__peg_._12 or 1580__SBML_DOTqSBML_DOT__peg_._2325) and (1580__SBML_DOTqSBML_DOT__peg_._1629 or 1580__SBML_DOTqSBML_DOT__peg_._370) and (1580__SBML_DOTqSBML_DOT__peg_._2179 or 1580__SBML_DOTqSBML_DOT__peg_._436) and (1580__SBML_DOTqSBML_DOT__peg_._588 or 1580__SBML_DOTqSBML_DOT__peg_._71) and (1580__SBML_DOTqSBML_DOT__peg_._594 or 1580__SBML_DOTqSBML_DOT__peg_._983) and 1580__SBML_DOTqSBML_DOT__peg_._1000 and 1580__SBML_DOTqSBML_DOT__peg_._1018 and 1580__SBML_DOTqSBML_DOT__peg_._1026 and 1580__SBML_DOTqSBML_DOT__peg_._1042 and 1580__SBML_DOTqSBML_DOT__peg_._1046 and 1580__SBML_DOTqSBML_DOT__peg_._1245 and 1580__SBML_DOTqSBML_DOT__peg_._1246 and 1580__SBML_DOTqSBML_DOT__peg_._1255 and 1580__SBML_DOTqSBML_DOT__peg_._1263 and 1580__SBML_DOTqSBML_DOT__peg_._1264 and 1580__SBML_DOTqSBML_DOT__peg_._1311 and 1580__SBML_DOTqSBML_DOT__peg_._1352 and 1580__SBML_DOTqSBML_DOT__peg_._1353 and 1580__SBML_DOTqSBML_DOT__peg_._1403 and 1580__SBML_DOTqSBML_DOT__peg_._1455 and 1580__SBML_DOTqSBML_DOT__peg_._1568 and 1580__SBML_DOTqSBML_DOT__peg_._1569 and 1580__SBML_DOTqSBML_DOT__peg_._1570 and 1580__SBML_DOTqSBML_DOT__peg_._1609 and 1580__SBML_DOTqSBML_DOT__peg_._1610 and 1580__SBML_DOTqSBML_DOT__peg_._1615 and 1580__SBML_DOTqSBML_DOT__peg_._1617 and 1580__SBML_DOTqSBML_DOT__peg_._1618 and 1580__SBML_DOTqSBML_DOT__peg_._1619 and 1580__SBML_DOTqSBML_DOT__peg_._1623 and 1580__SBML_DOTqSBML_DOT__peg_._1624 and 1580__SBML_DOTqSBML_DOT__peg_._1625 and 1580__SBML_DOTqSBML_DOT__peg_._1626 and 1580__SBML_DOTqSBML_DOT__peg_._1627 and 1580__SBML_DOTqSBML_DOT__peg_._1628 and 1580__SBML_DOTqSBML_DOT__peg_._1630 and 1580__SBML_DOTqSBML_DOT__peg_._1631 and 1580__SBML_DOTqSBML_DOT__peg_._1632 and 1580__SBML_DOTqSBML_DOT__peg_._1633 and 1580__SBML_DOTqSBML_DOT__peg_._1634 and 1580__SBML_DOTqSBML_DOT__peg_._1635 and 1580__SBML_DOTqSBML_DOT__peg_._1636 and 1580__SBML_DOTqSBML_DOT__peg_._1637 and 1580__SBML_DOTqSBML_DOT__peg_._1638 and 1580__SBML_DOTqSBML_DOT__peg_._1639 and 1580__SBML_DOTqSBML_DOT__peg_._1640 and 1580__SBML_DOTqSBML_DOT__peg_._1641 and 1580__SBML_DOTqSBML_DOT__peg_._1642 and 1580__SBML_DOTqSBML_DOT__peg_._1643 and 1580__SBML_DOTqSBML_DOT__peg_._1646 and 1580__SBML_DOTqSBML_DOT__peg_._1647 and 1580__SBML_DOTqSBML_DOT__peg_._1654 and 1580__SBML_DOTqSBML_DOT__peg_._1977 and 1580__SBML_DOTqSBML_DOT__peg_._2304 and 1580__SBML_DOTqSBML_DOT__peg_._2314 and 1580__SBML_DOTqSBML_DOT__peg_._2316 and 1580__SBML_DOTqSBML_DOT__peg_._458 and 1580__SBML_DOTqSBML_DOT__peg_._465 and 1580__SBML_DOTqSBML_DOT__peg_._507 and 1580__SBML_DOTqSBML_DOT__peg_._541 and 1580__SBML_DOTqSBML_DOT__peg_._589 and 1580__SBML_DOTqSBML_DOT__peg_._598 and 1580__SBML_DOTqSBML_DOT__peg_._599 and 1580__SBML_DOTqSBML_DOT__peg_._64 and 1580__SBML_DOTqSBML_DOT__peg_._820 and 1580__SBML_DOTqSBML_DOT__peg_._826 and 1580__SBML_DOTqSBML_DOT__peg_._857 and 1580__SBML_DOTqSBML_DOT__peg_._920 and 1580__SBML_DOTqSBML_DOT__peg_._947 and 1580__SBML_DOTqSBML_DOT__peg_._949 and 1580__SBML_DOTqSBML_DOT__peg_._950 and 1580__SBML_DOTqSBML_DOT__peg_._960 and 1580__SBML_DOTqSBML_DOT__peg_._974 and 1580__SBML_DOTqSBML_DOT__peg_._975 and 1580__SBML_DOTqSBML_DOT__peg_._998.
- H2O + GM2 ⇌ Neu5Ac + GA2 in the cytosol. rxn06752 (EC 3.2.1.18), encoded by 1580__SBML_DOTqSBML_DOT__peg_._1918.
- Neu5Ac + LacCer ⇌ H2O + GM3 in the cytosol. rxn06394 (EC 3.2.1.18), encoded by 1580__SBML_DOTqSBML_DOT__peg_._1918.
- H2O + GT1b ⇌ Neu5Ac + GD1b in the cytosol. rxn03467 (EC 3.2.1.18), encoded by 1580__SBML_DOTqSBML_DOT__peg_._1918.
- Neu5Ac + GM1 ⇌ H2O + GD1a in the cytosol. rxn06760 (EC 3.2.1.18), encoded by 1580__SBML_DOTqSBML_DOT__peg_._1918.
- CMP-N-acetylneuraminate + GD1a ⇌ CMP + H+ + GT1b in the cytosol. rxn03185 (EC 2.4.99.8), encoded by 1580__SBML_DOTqSBML_DOT__peg_._1008.
- CMP-N-acetylneuraminate + GM1 ⇌ CMP + H+ + GD1b in the cytosol. rxn06759 (EC 2.4.99.8), encoded by 1580__SBML_DOTqSBML_DOT__peg_._1008.
- ATP + 1,2-Diisohexadecanoyl-sn-glycerol ⇌ ADP + 1,2-diisohexadecanoyl-sn-glycerol 3-phosphate in the cytosol. isohexadecanoyl-Diacylglycerol kinase (EC 2.7.1.107), encoded by 1580__SBML_DOTqSBML_DOT__peg_._1249.
- CTP + 1,2-diisohexadecanoyl-sn-glycerol 3-phosphate ⇌ PPi + H+ + CDP-1,2-diisohexadecanoylglycerol in the cytosol. isohexadecanoyl-phosphatidate cytidylyltransferase (EC 2.7.7.41), encoded by 1580__SBML_DOTqSBML_DOT__peg_._1305.
- H2O + 2-Acyl-sn-glycero-3-phosphoglycerol tetradec-7-enoyl → H+ + Glycerophosphoglycerol + tetradecenoate in the cytosol. Lysophospholipase L2 (2-acylglycerophosphoglycerol, n-C14:1) (EC 3.1.1.5), encoded by 1580__SBML_DOTqSBML_DOT__peg_._1818 or 1580__SBML_DOTqSBML_DOT__peg_._1819.
- 5 H2O + Dextrin → 6 D-Glucose in the cytosol. Maltodextrin glucosidase (dextrin), encoded by 1580__SBML_DOTqSBML_DOT__peg_._2144.
- UDP-glucosamine ⇌ UDP-galactosamine in the cytosol. UDPglucosamine 4-epimerase (EC 5.1.3.16), encoded by 1580__SBML_DOTqSBML_DOT__peg_._1865.
- H2O + Arbutin-6P ⇌ D-glucose-6-phosphate + Quinol in the cytosol. Arbutin 6-phosphate glucohydrolase (EC 3.2.1.86), encoded by 1580__SBML_DOTqSBML_DOT__peg_._475.
- Phosphate + Trehalose 6-phosphate ⇌ D-glucose-6-phosphate + beta-D-Glucose 1-phosphate in the cytosol. trehalose 6-phosphate:phosphate b-D-glucosyltransferase (EC 2.4.1.216), encoded by 1580__SBML_DOTqSBML_DOT__peg_._1478.
- H2O + Salicin-6P → D-glucose-6-phosphate + Saligenin in the cytosol. 6-phospho-beta-glucosidase, encoded by 1580__SBML_DOTqSBML_DOT__peg_._475.
- ATP + Phycite ⇌ ADP + D-Erythritol 4-phosphate in the cytosol. ATP:erythritol 4-phosphotransferase (EC 2.7.1.27), encoded by 1580__SBML_DOTqSBML_DOT__peg_._1086 or 1580__SBML_DOTqSBML_DOT__peg_._236.
- hexadecanoyl-acp + Malonyl-acyl-carrierprotein- → CO2 + ACP + 3-Oxooctodecanoyl-ACP in the cytosol. 3-Oxooctodecanoyl-ACP:malonyl-[acyl-carrier-protein] C-acyltransferase (decarboxylating) (EC 2.3.1.0), encoded by 1580__SBML_DOTqSBML_DOT__peg_._1050 and 1580__SBML_DOTqSBML_DOT__peg_._1054.
- H2O + 5-Hydroxyisourate → CO2 + H+ + (R)-Allantoin in the cytosol. rxn04132, no gene assigned.
- L-Lactate + Menaquinone 8 → Pyruvate + Menaquinol 8 in the cytosol. L-Lactate dehydrogenase (menaquinone) (EC 1.1.2.3), encoded by 1580__SBML_DOTqSBML_DOT__peg_._1366 or 1580__SBML_DOTqSBML_DOT__peg_._534.
- ATP + Viomycin ⇌ ADP + H+ + O-Phosphoviomycin in the cytosol. ATP:viomycin O-phosphotransferase (EC 2.7.1.103), encoded by 1580__SBML_DOTqSBML_DOT__peg_._1249.
- ATP + 1,2-Dianteisopentadecanoyl-sn-glycerol ⇌ ADP + 1,2-dianteisopentadecanoyl-sn-glycerol 3-phosphate in the cytosol. anteisopentadecanoyl-Diacylglycerol kinase (EC 2.7.1.107), encoded by 1580__SBML_DOTqSBML_DOT__peg_._1249.
- CTP + 1,2-dianteisopentadecanoyl-sn-glycerol 3-phosphate ⇌ PPi + H+ + CDP-1,2-dianteisopentadecanoylglycerol in the cytosol. anteisopentadecanoyl-phosphatidate cytidylyltransferase (EC 2.7.7.41), encoded by 1580__SBML_DOTqSBML_DOT__peg_._1305.
- H2O + Se-Adenosylselenohomocysteine ⇌ Adenosine + Selenohomocysteine in the cytosol. Se-Adenosylselenohomocysteine hydrolase (EC 3.3.1.1), encoded by 1580__SBML_DOTqSBML_DOT__peg_._1065.
- 24 CDPglycerol + Diglucosyl-1,2 dianteisopentadecanoylglycerol ⇌ 24 CMP + 24 H+ + Anteisopentadecanoyllipoteichoic acid (n=24), linked, unsubstituted in the cytosol. anteisopentadecanoyl-lipoteichoic acid synthesis (n=24), linked, unsubstituted (EC 2.7.8.12), encoded by 1580__SBML_DOTqSBML_DOT__peg_._1258 or 1580__SBML_DOTqSBML_DOT__peg_._391.
- 24 UDP-glucose + Anteisopentadecanoyllipoteichoic acid (n=24), linked, unsubstituted ⇌ 24 UDP + Anteisopentadecanoyllipoteichoic acid (n=24), linked, glucose substituted in the cytosol. anteisopentadecanoyl-lipoteichoic acid synthesis (n=24), linked, glucose substituted (EC 2.4.1.52), encoded by 1580__SBML_DOTqSBML_DOT__peg_._1426 or 1580__SBML_DOTqSBML_DOT__peg_._1427 or 1580__SBML_DOTqSBML_DOT__peg_._1429 or 1580__SBML_DOTqSBML_DOT__peg_._1430 or 1580__SBML_DOTqSBML_DOT__peg_._1431.
- 24 ATP + 24 D-Alanine + Anteisopentadecanoyllipoteichoic acid (n=24), linked, unsubstituted → 24 PPi + 24 AMP + 47 H+ + Anteisopentadecanoyllipoteichoic acid (n=24), linked, D-alanine substituted in the cytosol. anteisopentadecanoyl-lipoteichoic acid synthesis (n=24), unlinked, D-alanine substituted, encoded by 1580__SBML_DOTqSBML_DOT__peg_._1284.
- H2O + 2-Acyl-sn-glycero-3-phosphoethanolamine tetradec-7-enoyl → H+ + Glycerophosphoethanolamine + tetradecenoate in the cytosol. Lysophospholipase L2 (2-acylglycerophosphoethanolamine, n-C14:1) (EC 3.1.1.5), encoded by 1580__SBML_DOTqSBML_DOT__peg_._1818 or 1580__SBML_DOTqSBML_DOT__peg_._1819.
- ATP + Protein histidine ⇌ ADP + H+ + Protein N-pros-phosphohistidine in the cytosol. ATP:protein-L-histidine N(pi)-phosphotransferase (EC 2.7.13.1), encoded by 1580__SBML_DOTqSBML_DOT__peg_._121 or 1580__SBML_DOTqSBML_DOT__peg_._890.
- CMP-N-acetylneuraminate + GM2 ⇌ CMP + H+ + GD2 in the cytosol. rxn06750 (EC 2.4.99.8), encoded by 1580__SBML_DOTqSBML_DOT__peg_._1008.
- Isopentenyldiphosphate + pendp → PPi + H+ + all-trans-Hexaprenyl diphosphate in the cytosol. PPTT (EC 2.5.1.-, 2.5.1.33), encoded by 1580__SBML_DOTqSBML_DOT__peg_._1577.
- Isopentenyldiphosphate + all-trans-Hexaprenyl diphosphate → PPi + H+ + all-trans-Heptaprenyl diphosphate in the cytosol. trans-hexaprenyltranstransferase (EC 2.5.1.-, 2.5.1.30), encoded by 1580__SBML_DOTqSBML_DOT__peg_._1577.
- Isopentenyldiphosphate + all-trans-Heptaprenyl diphosphate → PPi + H+ + Farnesylfarnesylgeraniol in the cytosol. rxn12008 (EC 2.5.1.-), no gene assigned.
- NADH + H+ + 4-methyl-trans-pent-2-enoyl-ACP → NAD + 4-methyl-pentanoyl-ACP in the cytosol. 4-methyl-trans-pent-2-enoyl-ACP:NAD+ oxidoreductase (A-specific) (EC 1.3.1.0), encoded by 1580__SBML_DOTqSBML_DOT__peg_._1061.
- Malonyl-acyl-carrierprotein- + 4-methyl-pentanoyl-ACP → CO2 + ACP + 6-methyl-3-oxo-heptanoyl-ACP in the cytosol. 4-methyl-pentanoyl-ACP:malonyl-[acyl-carrier-protein] C-acyltransferase (decarboxylating) (EC 2.3.1.0), encoded by 1580__SBML_DOTqSBML_DOT__peg_._1050 and 1580__SBML_DOTqSBML_DOT__peg_._1054.
- NADH + H+ + 12-methyl-trans-tridec-2-enoyl-ACP → NAD + 12-methyl-tridecanoyl-ACP in the cytosol. 12-methyl-trans-tridec-2-enoyl-ACP:NAD+ oxidoreductase (A-specific) (EC 1.3.1.0), encoded by 1580__SBML_DOTqSBML_DOT__peg_._1061.
- Malonyl-acyl-carrierprotein- + 12-methyl-tridecanoyl-ACP → CO2 + ACP + 14-methyl-3-oxo-pentadecanoyl-ACP in the cytosol. 12-methyl-tridecanoyl-ACP:malonyl-[acyl-carrier-protein] C-acyltransferase (decarboxylating) (EC 2.3.1.0), encoded by 1580__SBML_DOTqSBML_DOT__peg_._1050 and 1580__SBML_DOTqSBML_DOT__peg_._1054.
- Protein serine ⇌ [Protein]-D-serine in the cytosol. [Protein]-L-serine epimerase (EC 5.1.1.16), encoded by 1580__SBML_DOTqSBML_DOT__peg_._866.
- ADP + ribose-5-phosphate ⇌ Phosphate + ADPribose in the cytosol. ADP:D-ribose-5-phosphate adenylyltransferase (EC 2.7.7.35), encoded by 1580__SBML_DOTqSBML_DOT__peg_._1510.
- 24 CDPglycerol + Diglucosyl-1,2 diisopentadecanoylglycerol ⇌ 24 CMP + 24 H+ + Isopentadecanoyllipoteichoic acid (n=24), linked, unsubstituted in the cytosol. isopentadecanoyl-lipoteichoic acid synthesis (n=24), linked, unsubstituted (EC 2.7.8.12), encoded by 1580__SBML_DOTqSBML_DOT__peg_._1258 or 1580__SBML_DOTqSBML_DOT__peg_._391.
- 24 UDP-glucose + Isopentadecanoyllipoteichoic acid (n=24), linked, unsubstituted ⇌ 24 UDP + Isopentadecanoyllipoteichoic acid (n=24), linked, glucose substituted in the cytosol. isopentadecanoyl-lipoteichoic acid synthesis (n=24), linked, glucose substituted (EC 2.4.1.52), encoded by 1580__SBML_DOTqSBML_DOT__peg_._1426 or 1580__SBML_DOTqSBML_DOT__peg_._1427 or 1580__SBML_DOTqSBML_DOT__peg_._1429 or 1580__SBML_DOTqSBML_DOT__peg_._1430 or 1580__SBML_DOTqSBML_DOT__peg_._1431.
- 24 ATP + 24 D-Alanine + Isopentadecanoyllipoteichoic acid (n=24), linked, unsubstituted → 24 PPi + 24 AMP + 48 H+ + Isopentadecanoyllipoteichoic acid (n=24), linked, D-alanine substituted in the cytosol. isopentadecanoyl-lipoteichoic acid synthesis (n=24), unlinked, D-alanine substituted, encoded by 1580__SBML_DOTqSBML_DOT__peg_._1284.
- CMP-N-acetylneuraminate + alpha-N-Acetylneuraminyl-2,3-beta-D-galactosyl-R ⇌ CMP + H+ + alpha-N-Acetylneuraminyl-2,8-alpha-N-acetylneuraminyl-2,3-beta-D- galactosyl-R in the cytosol. CMP-N-acetylneuraminate:alpha-N-acetylneuraminyl-2,3-beta-D-galactoside alpha-2,8-N-acetylneuraminyltransferase (EC 2.4.99.8), encoded by 1580__SBML_DOTqSBML_DOT__peg_._1008.
- H2O + H+ + L-2-Lysophosphatidylethanolamine → Glycerophosphoethanolamine + ocdca in the cytosol. Lysophospholipase L1 (2-acylglycerophosphoethanolamine, n-C18:0) (periplasm) (EC 3.1.1.5), encoded by 1580__SBML_DOTqSBML_DOT__peg_._1818 or 1580__SBML_DOTqSBML_DOT__peg_._1819.
- 3-Lysolecithin ⇌ 2-Lysolecithin in the cytosol. Lysolecithin 2,3-acylmutase (EC 5.4.1.1), encoded by 1580__SBML_DOTqSBML_DOT__peg_._693.
- NAD + 3-Hydroxyisobutyrate ⇌ NADH + H+ + 3-Oxo-2-methylpropanoate in the cytosol. 3-Hydroxy-2-methylpropanoate:NAD+ oxidoreductase (EC 1.1.1.31), encoded by 1580__SBML_DOTqSBML_DOT__peg_._603.
- NAD + Dihydrolipoamide ⇌ NADH + H+ + Lipoamide in the cytosol. Dihydrolipoamide:NAD+ oxidoreductase (EC 1.8.1.4), encoded by 1580__SBML_DOTqSBML_DOT__peg_._1367.
- H2O + 2-tetradec-7-enoyl-sn-glycerol 3-phosphate → 2 H+ + Glycerol-3-phosphate + tetradecenoate in the cytosol. Lysophospholipase L2 (2-acylglycerophosphotidate, n-C14:1) (EC 3.1.1.5), encoded by 1580__SBML_DOTqSBML_DOT__peg_._1818 or 1580__SBML_DOTqSBML_DOT__peg_._1819.
- ATP + 1,2-Diacyl-sn-glycerol didodecanoyl ⇌ ADP + 1,2-didodecanoyl-sn-glycerol 3-phosphate in the cytosol. diacylglycerol kinase (n-C12:0) (EC 2.7.1.107), encoded by 1580__SBML_DOTqSBML_DOT__peg_._1249.
- CTP + 1,2-didodecanoyl-sn-glycerol 3-phosphate ⇌ PPi + H+ + CDP-1,2-didodecanoylglycerol in the cytosol. CDP-diacylglycerol synthetase (n-C12:0) (EC 2.7.7.41), encoded by 1580__SBML_DOTqSBML_DOT__peg_._1305.
- H2O + cellobiose 6-phoshate → D-Glucose + D-glucose-6-phosphate in the cytosol. 6-phospho-beta-D-glucosyl-(1->4)-D-glucose 6-phosphoglucohydrolase (EC 3.2.1.86), encoded by 1580__SBML_DOTqSBML_DOT__peg_._475 or 1580__SBML_DOTqSBML_DOT__peg_._475.
- NADH + H+ + 8-methyl-trans-non-2-enoyl-ACP → NAD + 8-methyl-nonanoyl-ACP in the cytosol. 8-methyl-trans-non-2-enoyl-ACP:NAD+ oxidoreductase (A-specific) (EC 1.3.1.0), encoded by 1580__SBML_DOTqSBML_DOT__peg_._1061.
- Malonyl-acyl-carrierprotein- + 8-methyl-nonanoyl-ACP → CO2 + ACP + 10-methyl-3-oxo-undecanoyl-ACP in the cytosol. 8-methyl-nonanoyl-ACP:malonyl-[acyl-carrier-protein] C-acyltransferase (decarboxylating) (EC 2.3.1.0), encoded by 1580__SBML_DOTqSBML_DOT__peg_._1050 and 1580__SBML_DOTqSBML_DOT__peg_._1054.
- 24 CDPglycerol + Diglucosyl-1,2 dimyristoylglycerol ⇌ 24 CMP + 24 H+ + Myristoyllipoteichoic acid (n=24), linked, unsubstituted in the cytosol. myristoyl-lipoteichoic acid synthesis (n=24), linked, unsubstituted (EC 2.7.8.12), encoded by 1580__SBML_DOTqSBML_DOT__peg_._1258 or 1580__SBML_DOTqSBML_DOT__peg_._391.
- 24 ATP + 24 D-Alanine + Myristoyllipoteichoic acid (n=24), linked, unsubstituted → 24 PPi + 24 AMP + 50 H+ + Myristoyllipoteichoic acid (n=24), linked, D-alanine substituted in the cytosol. myristoyl-lipoteichoic acid synthesis (n=24), unlinked, D-alanine substituted, encoded by 1580__SBML_DOTqSBML_DOT__peg_._1284.
- 24 UDP-glucose + Myristoyllipoteichoic acid (n=24), linked, unsubstituted ⇌ 24 UDP + Myristoyllipoteichoic acid (n=24), linked, glucose substituted in the cytosol. myristoyl-lipoteichoic acid synthesis (n=24), linked, glucose substituted (EC 2.4.1.52), encoded by 1580__SBML_DOTqSBML_DOT__peg_._1426 or 1580__SBML_DOTqSBML_DOT__peg_._1427 or 1580__SBML_DOTqSBML_DOT__peg_._1429 or 1580__SBML_DOTqSBML_DOT__peg_._1430 or 1580__SBML_DOTqSBML_DOT__peg_._1431.
- ATP + NH3 + Undecaprenyl-diphospho-N-acetylmuramoyl--N-acetylglucosamine-L-ala-D-glu-meso-2-6-diaminopimeloyl-D-ala-D-ala → ADP + Phosphate + H+ + Undecaprenyl-diphospho-N-acetylmuramoyl-(N-acetylglucosamine)-L-alanyl-D-glutaminyl-meso-2,6-diaminopimeloyl-D-alanyl-D-alanine in the cytosol. Undecaprenyl-diphospho-N-acetylmuramoyl-(N-acetylglucosamine)- (EC 6.3.1.2), encoded by 1580__SBML_DOTqSBML_DOT__peg_._993.
- 45 CDPglycerol + N-Acetyl-beta-D-mannosaminyl-1,4-N-acetyl-D- glucosaminyldiphosphoundecaprenol ⇌ 45 CMP + 45 H+ + Prenol-45n teichoic acid in the cytosol. CDP-glycerol:poly(glycerophosphate) glycerophosphotransferase (EC 2.7.8.12), encoded by (1580__SBML_DOTqSBML_DOT__peg_._1258 or 1580__SBML_DOTqSBML_DOT__peg_._391) and 1580__SBML_DOTqSBML_DOT__peg_._1260.
- 45 UDP-glucose + Prenol-45n teichoic acid ⇌ 45 UDP + Prenol-45n teichoic acid-glucose substituted in the cytosol. Poly(glycerol-phosphate) alpha-glucosyltransferase (EC 2.4.1.52), encoded by 1580__SBML_DOTqSBML_DOT__peg_._1426 or 1580__SBML_DOTqSBML_DOT__peg_._1427 or 1580__SBML_DOTqSBML_DOT__peg_._1429 or 1580__SBML_DOTqSBML_DOT__peg_._1430 or 1580__SBML_DOTqSBML_DOT__peg_._1431.
- 45 ATP + 45 D-Alanine + Prenol-45n teichoic acid → 45 PPi + 45 AMP + 90 H+ + Prenol-45n teichoic acid-alanine substituted in the cytosol. D-alanine-poly(phosphoribitol) ligase (EC 6.1.1.13), encoded by 1580__SBML_DOTqSBML_DOT__peg_._1284 and 1580__SBML_DOTqSBML_DOT__peg_._1286 and 1580__SBML_DOTqSBML_DOT__peg_._1287.
- AMP + Triphosphate ⇌ ADP + PPi in the cytosol. adenylate kinase (Inorganic triphosphate), encoded by 1580__SBML_DOTqSBML_DOT__peg_._1621.
- H2O + 5-Hydroxyisourate → CO2 + H+ + Allantoin in the cytosol. rxn04133, no gene assigned.
- 24 CDPglycerol + Diglucosyl-1,2 dipalmitoylglycerol ⇌ 24 CMP + 24 H+ + Palmitoyllipoteichoic acid (n=24), linked, unsubstituted in the cytosol. palmitoyl-lipoteichoic acid synthesis (n=24), linked, unsubstituted (EC 2.7.8.12), encoded by 1580__SBML_DOTqSBML_DOT__peg_._1258 or 1580__SBML_DOTqSBML_DOT__peg_._391.
- 24 UDP-glucose + Palmitoyllipoteichoic acid (n=24), linked, unsubstituted ⇌ 24 UDP + Palmitoyllipoteichoic acid (n=24), linked, glucose substituted in the cytosol. palmitoyl-lipoteichoic acid synthesis (n=24), linked, glucose substituted (EC 2.4.1.52), encoded by 1580__SBML_DOTqSBML_DOT__peg_._1426 or 1580__SBML_DOTqSBML_DOT__peg_._1427 or 1580__SBML_DOTqSBML_DOT__peg_._1429 or 1580__SBML_DOTqSBML_DOT__peg_._1430 or 1580__SBML_DOTqSBML_DOT__peg_._1431.
- 24 ATP + 24 D-Alanine + Palmitoyllipoteichoic acid (n=24), linked, unsubstituted → 24 PPi + 24 AMP + 48 H+ + Palmitoyllipoteichoic acid (n=24), linked, D-alanine substituted in the cytosol. palmitoyl-lipoteichoic acid synthesis (n=24), unlinked, D-alanine substituted, encoded by 1580__SBML_DOTqSBML_DOT__peg_._1284.
- H2O2 + trdrd → 2 H2O + trdox in the cytosol. hydrogen peroxide reductase (thioredoxin) (EC 1.11.1.-), encoded by Thioredoxin or Thioredoxin or Thioredoxin.
- NADH + H+ + trans-Octodec-2-enoyl-ACP → NAD + Octodecanoyl-ACP in the cytosol. trans-Octodec-2-enoyl-ACP:NAD+ oxidoreductase (A-specific) (EC 1.3.1.0), encoded by 1580__SBML_DOTqSBML_DOT__peg_._1061.
- ATP + 1,2-Diisotetradecanoyl-sn-glycerol ⇌ ADP + 1,2-diisotetradecanoyl-sn-glycerol 3-phosphate in the cytosol. isotetradecanoyl-Diacylglycerol kinase (EC 2.7.1.107), encoded by 1580__SBML_DOTqSBML_DOT__peg_._1249.
- CTP + 1,2-diisotetradecanoyl-sn-glycerol 3-phosphate ⇌ PPi + H+ + CDP-1,2-diisotetradecanoylglycerol in the cytosol. isotetradecanoyl-phosphatidate cytidylyltransferase (EC 2.7.7.41), encoded by 1580__SBML_DOTqSBML_DOT__peg_._1305.
- ATP + 1,2-Diacyl-sn-glycerol ditetradecanoyl ⇌ ADP + 1,2-ditetradecanoyl-sn-glycerol 3-phosphate in the cytosol. diacylglycerol kinase (n-C14:0) (EC 2.7.1.107), encoded by 1580__SBML_DOTqSBML_DOT__peg_._1249.
- CTP + 1,2-ditetradecanoyl-sn-glycerol 3-phosphate ⇌ PPi + H+ + CDP-1,2-ditetradecanoylglycerol in the cytosol. CDP-diacylglycerol synthetase (n-C14:0) (EC 2.7.7.41), encoded by 1580__SBML_DOTqSBML_DOT__peg_._1305.
- ATP + 1,2-Diacyl-sn-glycerol dihexadec-9-enoyl ⇌ ADP + 1,2-dihexadec-9-enoyl-sn-glycerol 3-phosphate in the cytosol. diacylglycerol kinase (n-C16:1) (EC 2.7.1.107), encoded by 1580__SBML_DOTqSBML_DOT__peg_._1249.
- CTP + 1,2-dihexadec-9-enoyl-sn-glycerol 3-phosphate ⇌ PPi + H+ + CDP-1,2-dihexadec-9-enoylglycerol in the cytosol. CDP-diacylglycerol synthetase (n-C16:1) (EC 2.7.7.41), encoded by 1580__SBML_DOTqSBML_DOT__peg_._1305.
- 2 H2O + 2 Tiglyl-CoA → O2 + 2 2-Methylbutyryl-CoA in the cytosol. (S)-2-methylbutanoyl-CoA:oxygen 2,3-oxidoreductase (EC 1.3.99.2), no gene assigned.
- H2O + Adenosine 3-5-bisphosphate → Phosphate + AMP in the cytosol. Adenosine 3',5'-bisphosphate 3'-phosphohydrolase (EC 3.1.3.7), no gene assigned.
- UDP-glucose + 1,2-Diisoheptadecanoyl-sn-glycerol → UDP + Monoglucosyl-1,2 diisoheptadecanoylglycerol in the cytosol. isoheptadecanoyl-UDP-glucosyltransferase (monoglucosyl), no gene assigned.
- UDP-glucose + Monoglucosyl-1,2 diisoheptadecanoylglycerol → UDP + Diglucosyl-1,2 diisoheptadecanoylglycerol in the cytosol. isoheptadecanoyl-UDP-glucosyltransferase (diglucosyl), no gene assigned.
- 24 CDPglycerol + Diglucosyl-1,2 diisoheptadecanoylglycerol ⇌ 24 CMP + 24 H+ + Isoheptadecanoyllipoteichoic acid (n=24), linked, unsubstituted in the cytosol. isoheptadecanoyl-lipoteichoic acid synthesis (n=24), linked, unsubstituted (EC 2.7.8.12), encoded by 1580__SBML_DOTqSBML_DOT__peg_._1258 or 1580__SBML_DOTqSBML_DOT__peg_._391.
- 24 UDP-glucose + Isoheptadecanoyllipoteichoic acid (n=24), linked, unsubstituted ⇌ 24 UDP + Isoheptadecanoyllipoteichoic acid (n=24), linked, glucose substituted in the cytosol. isoheptadecanoyl-lipoteichoic acid synthesis (n=24), linked, glucose substituted (EC 2.4.1.52), encoded by 1580__SBML_DOTqSBML_DOT__peg_._1426 or 1580__SBML_DOTqSBML_DOT__peg_._1427 or 1580__SBML_DOTqSBML_DOT__peg_._1429 or 1580__SBML_DOTqSBML_DOT__peg_._1430 or 1580__SBML_DOTqSBML_DOT__peg_._1431.
- 24 ATP + 24 D-Alanine + Isoheptadecanoyllipoteichoic acid (n=24), linked, unsubstituted → 24 PPi + 24 AMP + 48 H+ + Isoheptadecanoyllipoteichoic acid (n=24), linked, D-alanine substituted in the cytosol. isoheptadecanoyl-lipoteichoic acid synthesis (n=24), unlinked, D-alanine substituted, encoded by 1580__SBML_DOTqSBML_DOT__peg_._1284.
- 24 UDP-N-acetylglucosamine + Isoheptadecanoyllipoteichoic acid (n=24), linked, unsubstituted → 24 UDP + Isoheptadecanoyllipoteichoic acid (n=24), linked, N-acetyl-D-glucosamine in the cytosol. isoheptadecanoyl-lipoteichoic acid synthesis (n=24), linked, N-acetylglucosamine substituted (EC 2.7.8.-), no gene assigned.
- O2 + 2-Octaprenyl-6-methoxyphenol → H2O + 2-Octaprenyl-6-methoxy-1,4-benzoquinone in the cytosol. 2-octaprenyl-6-methoxyphenol hydroxylase, no gene assigned.
- UDP-glucose + 1,2-Diacyl-sn-glycerol dioctadecanoyl → UDP + Monoglucosyl-1,2 distearoylglycerol in the cytosol. stearoyl-UDP-glucosyltransferase (monoglucosyl), no gene assigned.
- UDP-glucose + Monoglucosyl-1,2 distearoylglycerol → UDP + Diglucosyl-1,2 distearoylglycerol in the cytosol. stearoyl-UDP-glucosyltransferase (diglucosyl), no gene assigned.
- 24 CDPglycerol + Diglucosyl-1,2 distearoylglycerol ⇌ 24 CMP + 24 H+ + Stearoyllipoteichoic acid (n=24), linked, unsubstituted in the cytosol. stearoyl-lipoteichoic acid synthesis (n=24), linked, unsubstituted (EC 2.7.8.12), encoded by 1580__SBML_DOTqSBML_DOT__peg_._1258 or 1580__SBML_DOTqSBML_DOT__peg_._391.
- 24 UDP-glucose + Stearoyllipoteichoic acid (n=24), linked, unsubstituted ⇌ 24 UDP + Stearoyllipoteichoic acid (n=24), linked, glucose substituted in the cytosol. stearoyl-lipoteichoic acid synthesis (n=24), linked, glucose substituted (EC 2.4.1.52), encoded by 1580__SBML_DOTqSBML_DOT__peg_._1426 or 1580__SBML_DOTqSBML_DOT__peg_._1427 or 1580__SBML_DOTqSBML_DOT__peg_._1429 or 1580__SBML_DOTqSBML_DOT__peg_._1430 or 1580__SBML_DOTqSBML_DOT__peg_._1431.
- 24 ATP + 24 D-Alanine + Stearoyllipoteichoic acid (n=24), linked, unsubstituted → 24 PPi + 24 AMP + 48 H+ + Stearoyllipoteichoic acid (n=24), linked, D-alanine substituted in the cytosol. stearoyl-lipoteichoic acid synthesis (n=24), unlinked, D-alanine substituted, encoded by 1580__SBML_DOTqSBML_DOT__peg_._1284.
- 24 UDP-N-acetylglucosamine + Stearoyllipoteichoic acid (n=24), linked, unsubstituted → 24 UDP + Stearoyllipoteichoic acid (n=24), linked, N-acetyl-D-glucosamine in the cytosol. stearoyl-lipoteichoic acid synthesis (n=24), linked, N-acetylglucosamine substituted (EC 2.7.8.-), no gene assigned.
- H2O + 30 UDP-glucose + 30 UDP-N-acetyl-D-galactosamine → 30 UDP + 30 H+ + 30 UMP + tcam in the cytosol. TECA4S, no gene assigned.
- O2 + 2 2-Octaprenylphenol → 2 2-Octaprenyl-6-hydroxyphenol in the cytosol. 2-octaprenylphenol hydroxylase, no gene assigned.
- 2 O2 + H2S → Sulfate + H+ in the cytosol. Hydrogen sulfide oxidation, no gene assigned.
- UDP-glucose + 1,2-Dianteisoheptadecanoyl-sn-glycerol → UDP + Monoglucosyl-1,2 dianteisoheptadecanoylglycerol in the cytosol. anteisoheptadecanoyl-UDP-glucosyltransferase (monoglucosyl), no gene assigned.
- UDP-glucose + Monoglucosyl-1,2 dianteisoheptadecanoylglycerol → UDP + Diglucosyl-1,2 dianteisoheptadecanoylglycerol in the cytosol. anteisoheptadecanoyl-UDP-glucosyltransferase (diglucosyl), no gene assigned.
- 24 CDPglycerol + Diglucosyl-1,2 dianteisoheptadecanoylglycerol ⇌ 24 CMP + 24 H+ + Anteisoheptadecanoyllipoteichoic acid (n=24), linked, unsubstituted in the cytosol. anteisoheptadecanoyl-lipoteichoic acid synthesis (n=24), linked, unsubstituted (EC 2.7.8.12), encoded by 1580__SBML_DOTqSBML_DOT__peg_._1258 or 1580__SBML_DOTqSBML_DOT__peg_._391.
- 24 UDP-glucose + Anteisoheptadecanoyllipoteichoic acid (n=24), linked, unsubstituted ⇌ 24 UDP + Anteisoheptadecanoyllipoteichoic acid (n=24), linked, glucose substituted in the cytosol. anteisoheptadecanoyl-lipoteichoic acid synthesis (n=24), linked, glucose substituted (EC 2.4.1.52), encoded by 1580__SBML_DOTqSBML_DOT__peg_._1426 or 1580__SBML_DOTqSBML_DOT__peg_._1427 or 1580__SBML_DOTqSBML_DOT__peg_._1429 or 1580__SBML_DOTqSBML_DOT__peg_._1430 or 1580__SBML_DOTqSBML_DOT__peg_._1431.
- 24 ATP + 24 D-Alanine + Anteisoheptadecanoyllipoteichoic acid (n=24), linked, unsubstituted → 24 PPi + 24 AMP + 48 H+ + Anteisoheptadecanoyllipoteichoic acid (n=24), linked, D-alanine substituted in the cytosol. anteisoheptadecanoyl-lipoteichoic acid synthesis (n=24), unlinked, D-alanine substituted, encoded by 1580__SBML_DOTqSBML_DOT__peg_._1284.
- 24 UDP-N-acetylglucosamine + Anteisoheptadecanoyllipoteichoic acid (n=24), linked, unsubstituted → 24 UDP + Anteisoheptadecanoyllipoteichoic acid (n=24), linked, N-acetyl-D-glucosamine in the cytosol. anteisoheptadecanoyl-lipoteichoic acid synthesis (n=24), linked, N-acetylglucosamine substituted (EC 2.7.8.-), no gene assigned.
- S-Adenosyl-L-methionine + Phospholipid olefinic fatty acid ⇌ S-Adenosyl-homocysteine + H+ + Phospholipid methylene fatty acid in the cytosol. S-Adenosyl-L-methionine:unsaturated-phospholipid methyltransferase (methenylating) (EC 2.1.1.16), encoded by 1580__SBML_DOTqSBML_DOT__peg_._1882.
- S-Adenosyl-homocysteine + H+ + Menaquinone 7 → S-Adenosyl-L-methionine + 2dmmq7 in the cytosol. S-adenosylmethione:2-demthylmenaquinone methyltransferase (menaquinone 7), no gene assigned.
- NADH + CO2 + PPi + H+ + 2dmmq7 → NAD + 1-4-Dihydroxy-2-naphthoate + all-trans-Heptaprenyl diphosphate in the cytosol. 1,4-dihydroxy-2-naphthoate octaprenyltransferase, no gene assigned.